One subsystem of iPSC_DA (opencobra/cobratoolbox), a genome-scale metabolic model of Homo sapiens: 1398 reactions and 259 genes (part 1 of 8).

1. 3, 4-Dihydroxy-L-Phenylalanine Transport
   L-Dopa [extracellular space] ⇌ L-Dopa [cytosol]
   Genes: SLC16A10

2. Transport of Xenobiotic
   4-Hydroxy Debrisoquine [extracellular space] ⇌ 4-Hydroxy Debrisoquine [cytosol]

3. 4-Methylpentanal Transport
   4-Methylpentanal [cytosol] ⇌ 4-Methylpentanal [extracellular space]

4. Glucuronidated Compound Transport
   H2O [cytosol] + ATP [cytosol] + 5Alpha-Dihydrotestosterone Glucuronide [cytosol] → H+ [cytosol] + ADP [cytosol] + Orthophosphate [cytosol] + 5Alpha-Dihydrotestosterone Glucuronide [extracellular space]
   Genes: ABCC1

5. 5 Alpha Dihydrotesterone Transport
   17Beta-Hydroxy-5Alpha-Androstan-3-One [extracellular space] ⇌ 17Beta-Hydroxy-5Alpha-Androstan-3-One [cytosol]

6. 5-Formyltetrahydrofolate Transport via Anion Exchange
   H2O [cytosol] + 5-Formyltetrahydrofolate [extracellular space] ⇌ H2O [extracellular space] + 5-Formyltetrahydrofolate [cytosol]
   Genes: (SLC19A1) or (SLC19A1)

7. 5-Hydroxy-L-Tryptophan Secretion via Secretory Vesicle (ATP Driven)
   H2O [cytosol] + ATP [cytosol] + 5-Hydroxy-L-Tryptophan [cytosol] → H+ [cytosol] + ADP [cytosol] + Orthophosphate [cytosol] + 5-Hydroxy-L-Tryptophan [extracellular space]
   Genes: (SLC18A1) or (SLC18A2)

8. Acetone Transport via Proton Symport
   H+ [extracellular space] + Acetone [extracellular space] ⇌ H+ [cytosol] + Acetone [cytosol]
   Genes: (SLC16A1) or (SLC16A3) or (SLC16A7)

9. Adenine Reversible Transport, Cytosol
   Adenine [extracellular space] ⇌ Adenine [cytosol]
   Genes: SLC29A2

10. Adenosine Faciliated Transport in Cytosol
   Adenosine [extracellular space] ⇌ Adenosine [cytosol]
   Genes: (SLC29A2) or (SLC29A1)

11. Adenosine Transport Cnt3
   H+ [extracellular space] + Adenosine [extracellular space] ⇌ H+ [cytosol] + Adenosine [cytosol]
   Genes: SLC28A3 or SLC29A4

12. Glucuronidated Compound Transport
   H2O [cytosol] + ATP [cytosol] + 3Alpha-Hydroxy-5Beta-Androstan-17-One 3-Glucosiduronic Acid [cytosol] → H+ [cytosol] + ADP [cytosol] + Orthophosphate [cytosol] + 3Alpha-Hydroxy-5Beta-Androstan-17-One 3-Glucosiduronic Acid [extracellular space]
   Genes: ABCC1

13. Glucuronidated Compound Transport
   H2O [cytosol] + ATP [cytosol] + Androsterone 3-Glucosiduronic Acid [cytosol] → H+ [cytosol] + ADP [cytosol] + Orthophosphate [cytosol] + Androsterone 3-Glucosiduronic Acid [extracellular space]
   Genes: ABCC1

14. Androsterone Transport
   Androsterone [extracellular space] ⇌ Androsterone [cytosol]

15. L-Ascorbate Transport via Facilitated Diffusion
   L-Ascorbate [extracellular space] ⇌ L-Ascorbate [cytosol]

16. L-Ascorbate Transport via Proton Symport
   Sodium [extracellular space] + L-Ascorbate [extracellular space] ⇌ Sodium [cytosol] + L-Ascorbate [cytosol]
   Genes: (SLC23A2) or (SLC23A1) or (SLC23A2) or (SLC23A1)

17. Biotin Reversible Transport via Proton Symport
   H+ [extracellular space] + Biotin [extracellular space] ⇌ H+ [cytosol] + Biotin [cytosol]
   Genes: SLC16A1

18. Biotin Transport via Sodium Symport
   H2O [cytosol] + ATP [cytosol] + Sodium [extracellular space] + Biotin [extracellular space] → H+ [cytosol] + ADP [cytosol] + Orthophosphate [cytosol] + Sodium [cytosol] + Biotin [cytosol]
   Genes: SLC5A6

19. Choline, Sodium Symport
   Sodium [extracellular space] + Choline [extracellular space] ⇌ Sodium [cytosol] + Choline [cytosol]
   Genes: SLC5A7

20. Choline Uniport
   Choline [extracellular space] ⇌ Choline [cytosol]
   Genes: (SLC22A2) or (SLC22A5) or (SLC22A2)

21. Citrate Transport via Sodium Symport
   2 Sodium [extracellular space] + Citrate [extracellular space] ⇌ 2 Sodium [cytosol] + Citrate [cytosol]
   Genes: SLC13A2

22. Active Transport
   H+ [extracellular space] + Citrate [extracellular space] ⇌ H+ [cytosol] + Citrate [cytosol]

23. Citrate Transport via Sodium Symport
   4 Sodium [extracellular space] + Citrate [extracellular space] ⇌ 4 Sodium [cytosol] + Citrate [cytosol]
   Genes: SLC13A5

24. Transporter of Carbon Monoxide via Diffusion
   Carbon Monoxide [cytosol] ⇌ Carbon Monoxide [extracellular space]

25. Cytosine Transport via Faciliated Diffusion
   Cytosine [extracellular space] ⇌ Cytosine [cytosol]
   Genes: SLC29A2

26. Chondroitin Sulfate B Transport, Golgi to Extracellular
   Chondroitin Sulfate B / Dermatan Sulfate (Idoa2S-GalNac4S) Proteoglycan [Golgi apparatus] → Chondroitin Sulfate B / Dermatan Sulfate (Idoa2S-GalNac4S) Proteoglycan [extracellular space]

27. Chondroitin Sulfate D Transport, Golgi to Extracellular
   Chondroitin Sulfate D (GlcNac6S-Glca2S) Proteoglycan [Golgi apparatus] → Chondroitin Sulfate D (GlcNac6S-Glca2S) Proteoglycan [extracellular space]

28. Cytidine Faciliated Transport in Cytosol
   Cytidine [extracellular space] ⇌ Cytidine [cytosol]
   Genes: (SLC29A2) or (SLC29A1)

29. Deoxyadenosine Transport via Diffusion
   2-Deoxyadenosine [extracellular space] ⇌ 2-Deoxyadenosine [cytosol]
   Genes: SLC29A2

30. Diacylglycerol Transport
   Diglyceride [extracellular space] ⇌ Diglyceride [cytosol]

31. D-Alanine Transport via Proton Symport
   H+ [extracellular space] + D-Alanine [extracellular space] ⇌ H+ [cytosol] + D-Alanine [cytosol]
   Genes: SLC36A1

32. L-Alanine/Glutamine Reversible Antiport
   D-Alanine [extracellular space] + L-Glutamine [cytosol] ⇌ D-Alanine [cytosol] + L-Glutamine [extracellular space]
   Genes: (SLC7A10) and (SLC3A2)

33. D-Alanine/Glycine Reversible Antiport
   D-Alanine [extracellular space] + Glycine [cytosol] ⇌ D-Alanine [cytosol] + Glycine [extracellular space]
   Genes: (SLC7A10) and (SLC3A2)

34. L-Alanine/Glycine Reversible Antiport
   L-Alanine [extracellular space] + Glycine [cytosol] ⇌ L-Alanine [cytosol] + Glycine [extracellular space]
   Genes: (SLC7A10) and (SLC3A2)

35. L-Alanine/Glutamine Reversible Antiport
   L-Alanine [extracellular space] + L-Glutamine [cytosol] ⇌ L-Alanine [cytosol] + L-Glutamine [extracellular space]
   Genes: (SLC3A2) and (SLC7A10)

36. Alanine Transport (Na, H Coupled)
   H+ [cytosol] + 2 Sodium [extracellular space] + L-Alanine [extracellular space] ⇌ H+ [extracellular space] + 2 Sodium [cytosol] + L-Alanine [cytosol]
   Genes: (SLC38A5) or (SLC38A3)

37. L-Alanine/L-Asparagine Na-Dependent Exchange (Asn-L In)
   Sodium [extracellular space] + L-Alanine [cytosol] + L-Asparagine [extracellular space] → Sodium [cytosol] + L-Alanine [extracellular space] + L-Asparagine [cytosol]
   Genes: SLC1A5

38. L-Alanine/L-Asparagine Na-Dependent Exchange (Ala-L In)
   Sodium [extracellular space] + L-Alanine [extracellular space] + L-Asparagine [cytosol] → Sodium [cytosol] + L-Alanine [cytosol] + L-Asparagine [extracellular space]
   Genes: SLC1A5

39. L-Alanine/L-Cysteine Na-Dependent Exchange (Cys-L In)
   Sodium [extracellular space] + L-Alanine [cytosol] + L-Cysteine [extracellular space] → Sodium [cytosol] + L-Alanine [extracellular space] + L-Cysteine [cytosol]
   Genes: (SLC1A4) or (SLC1A5)

40. L-Alanine/L-Cysteine Na-Dependent Exchange (Ala-L In)
   Sodium [extracellular space] + L-Alanine [extracellular space] + L-Cysteine [cytosol] → Sodium [cytosol] + L-Alanine [cytosol] + L-Cysteine [extracellular space]
   Genes: (SLC1A4) or (SLC1A5)

41. L-Alanine/L-Glutamine Na-Dependent Exchange (Gln-L In)
   Sodium [extracellular space] + L-Alanine [cytosol] + L-Glutamine [extracellular space] → Sodium [cytosol] + L-Alanine [extracellular space] + L-Glutamine [cytosol]
   Genes: SLC1A5

42. L-Alanine/L-Glutamine Na-Dependent Exchange (Ala-L In)
   Sodium [extracellular space] + L-Alanine [extracellular space] + L-Glutamine [cytosol] → Sodium [cytosol] + L-Alanine [cytosol] + L-Glutamine [extracellular space]
   Genes: SLC1A5

43. L-Alanine/L-Serine Na-Dependent Exchange (Ser-L In)
   Sodium [extracellular space] + L-Alanine [cytosol] + L-Serine [extracellular space] → Sodium [cytosol] + L-Alanine [extracellular space] + L-Serine [cytosol]
   Genes: (SLC1A4) or (SLC1A5)

44. L-Alanine/L-Serine Na-Dependent Exchange (Ala-L In)
   Sodium [extracellular space] + L-Alanine [extracellular space] + L-Serine [cytosol] → Sodium [cytosol] + L-Alanine [cytosol] + L-Serine [extracellular space]
   Genes: (SLC1A4) or (SLC1A5)

45. L-Alanine/L-Threonine Na-Dependent Exchange (Thr-L In)
   Sodium [extracellular space] + L-Alanine [cytosol] + L-Threonine [extracellular space] → Sodium [cytosol] + L-Alanine [extracellular space] + L-Threonine [cytosol]
   Genes: (SLC1A4) or (SLC1A5)

46. Alanine-Sodium Symporter
   Sodium [extracellular space] + L-Alanine [extracellular space] → Sodium [cytosol] + L-Alanine [cytosol]
   Genes: (SLC38A2) or (SLC7A2) or (SLC6A14) or (SLC7A1) or (SLC38A1) or (SLC38A4) or (SLC7A3) or ((SLC6A19) and (CLTRN or ACE2))

47. Amino Acid-Polyamine-Organocation (Apc) Tcdb:2.A.3.8.1
   L-Alanine [extracellular space] + L-Serine [cytosol] ⇌ L-Alanine [cytosol] + L-Serine [extracellular space]
   Genes: SLC7A5

48. Amino Acid-Polyamine-Organocation (Apc) Tcdb:2.A.3.8.1
   L-Alanine [extracellular space] + L-Methionine [cytosol] ⇌ L-Alanine [cytosol] + L-Methionine [extracellular space]
   Genes: SLC7A5

49. Amino Acid-Polyamine-Organocation (Apc) Tcdb:2.A.3.8.1
   L-Alanine [extracellular space] + L-Tryptophan [cytosol] ⇌ L-Alanine [cytosol] + L-Tryptophan [extracellular space]
   Genes: SLC7A5

50. Amino Acid-Polyamine-Organocation (Apc) Tcdb:2.A.3.8.1
   L-Alanine [extracellular space] + L-Phenylalanine [cytosol] ⇌ L-Alanine [cytosol] + L-Phenylalanine [extracellular space]
   Genes: SLC7A5

51. Amino Acid-Polyamine-Organocation (Apc) Tcdb:2.A.3.8.1
   L-Alanine [extracellular space] + L-Tyrosine [cytosol] ⇌ L-Alanine [cytosol] + L-Tyrosine [extracellular space]
   Genes: SLC7A5

52. Amino Acid-Polyamine-Organocation (Apc) Tcdb:2.A.3.8.1
   L-Alanine [extracellular space] + L-Cysteine [cytosol] ⇌ L-Alanine [cytosol] + L-Cysteine [extracellular space]
   Genes: SLC7A5

53. Amino Acid-Polyamine-Organocation (Apc) Tcdb:2.A.3.8.1
   L-Alanine [extracellular space] + L-Leucine [cytosol] ⇌ L-Alanine [cytosol] + L-Leucine [extracellular space]
   Genes: SLC7A5

54. Amino Acid-Polyamine-Organocation (Apc) Tcdb:2.A.3.8.1
   L-Alanine [extracellular space] + L-Proline [cytosol] ⇌ L-Alanine [cytosol] + L-Proline [extracellular space]
   Genes: SLC7A5

55. Amino Acid-Polyamine-Organocation (Apc) Tcdb:2.A.3.8.1
   L-Alanine [extracellular space] + L-Asparagine [cytosol] ⇌ L-Alanine [cytosol] + L-Asparagine [extracellular space]
   Genes: SLC7A5

56. Amino Acid-Polyamine-Organocation (Apc) Tcdb:2.A.3.8.1
   L-Alanine [extracellular space] + L-Valine [cytosol] ⇌ L-Alanine [cytosol] + L-Valine [extracellular space]
   Genes: SLC7A5

57. Amino Acid-Polyamine-Organocation (Apc) Tcdb:2.A.3.8.1
   L-Alanine [extracellular space] + L-Threonine [cytosol] ⇌ L-Alanine [cytosol] + L-Threonine [extracellular space]
   Genes: SLC7A5

58. Amino Acid-Polyamine-Organocation (Apc) Tcdb:2.A.3.8.1
   L-Alanine [extracellular space] + L-Homoserine [cytosol] ⇌ L-Alanine [cytosol] + L-Homoserine [extracellular space]
   Genes: SLC7A5

59. Amino Acid-Polyamine-Organocation (Apc) Tcdb:2.A.3.8.1
   L-Alanine [extracellular space] + L-Isoleucine [cytosol] ⇌ L-Alanine [cytosol] + L-Isoleucine [extracellular space]
   Genes: SLC7A5

60. Y+Lat2 Utilized Transport
   Sodium [extracellular space] + L-Alanine [cytosol] + Glycine [extracellular space] → Sodium [cytosol] + L-Alanine [extracellular space] + Glycine [cytosol]
   Genes: SLC7A6

61. L-Alanine/L-Threonine Na-Dependent Exchange (Ala-L In)
   Sodium [extracellular space] + L-Alanine [extracellular space] + L-Threonine [cytosol] → Sodium [cytosol] + L-Alanine [cytosol] + L-Threonine [extracellular space]
   Genes: (SLC1A4) or (SLC1A5)

62. Y+Lat2 Utilized Transport
   Sodium [extracellular space] + L-Alanine [cytosol] + L-Methionine [extracellular space] → Sodium [cytosol] + L-Alanine [extracellular space] + L-Methionine [cytosol]
   Genes: SLC7A6

63. Y+Lat2 Utilized Transport
   Sodium [extracellular space] + L-Alanine [extracellular space] + Glycine [cytosol] → Sodium [cytosol] + L-Alanine [cytosol] + Glycine [extracellular space]
   Genes: SLC7A6

64. Y+Lat2 Utilized Transport
   Sodium [extracellular space] + L-Alanine [cytosol] + L-Tryptophan [extracellular space] → Sodium [cytosol] + L-Alanine [extracellular space] + L-Tryptophan [cytosol]
   Genes: SLC7A6

65. Y+Lat2 Utilized Transport
   Sodium [extracellular space] + L-Alanine [extracellular space] + L-Methionine [cytosol] → Sodium [cytosol] + L-Alanine [cytosol] + L-Methionine [extracellular space]
   Genes: SLC7A6

66. Y+Lat2 Utilized Transport
   Sodium [extracellular space] + L-Alanine [cytosol] + L-Phenylalanine [extracellular space] → Sodium [cytosol] + L-Alanine [extracellular space] + L-Phenylalanine [cytosol]
   Genes: SLC7A6

67. Y+Lat2 Utilized Transport
   Sodium [extracellular space] + L-Alanine [extracellular space] + L-Tryptophan [cytosol] → Sodium [cytosol] + L-Alanine [cytosol] + L-Tryptophan [extracellular space]
   Genes: SLC7A6

68. Y+Lat2 Utilized Transport
   Sodium [extracellular space] + L-Alanine [cytosol] + L-Tyrosine [extracellular space] → Sodium [cytosol] + L-Alanine [extracellular space] + L-Tyrosine [cytosol]
   Genes: SLC7A6

69. Y+Lat2 Utilized Transport
   Sodium [extracellular space] + L-Alanine [extracellular space] + L-Phenylalanine [cytosol] → Sodium [cytosol] + L-Alanine [cytosol] + L-Phenylalanine [extracellular space]
   Genes: SLC7A6

70. Y+Lat2 Utilized Transport
   Sodium [extracellular space] + L-Alanine [cytosol] + L-Leucine [extracellular space] → Sodium [cytosol] + L-Alanine [extracellular space] + L-Leucine [cytosol]
   Genes: SLC7A6

71. Y+Lat2 Utilized Transport
   Sodium [extracellular space] + L-Alanine [extracellular space] + L-Tyrosine [cytosol] → Sodium [cytosol] + L-Alanine [cytosol] + L-Tyrosine [extracellular space]
   Genes: SLC7A6

72. Y+Lat2 Utilized Transport
   Sodium [extracellular space] + L-Alanine [cytosol] + L-Proline [extracellular space] → Sodium [cytosol] + L-Alanine [extracellular space] + L-Proline [cytosol]
   Genes: SLC7A6

73. Y+Lat2 Utilized Transport
   Sodium [extracellular space] + L-Alanine [extracellular space] + L-Leucine [cytosol] → Sodium [cytosol] + L-Alanine [cytosol] + L-Leucine [extracellular space]
   Genes: SLC7A6

74. Y+Lat2 Utilized Transport
   Sodium [extracellular space] + L-Alanine [cytosol] + L-Valine [extracellular space] → Sodium [cytosol] + L-Alanine [extracellular space] + L-Valine [cytosol]
   Genes: SLC7A6

75. Y+Lat2 Utilized Transport
   Sodium [extracellular space] + L-Alanine [extracellular space] + L-Proline [cytosol] → Sodium [cytosol] + L-Alanine [cytosol] + L-Proline [extracellular space]
   Genes: SLC7A6

76. Y+Lat2 Utilized Transport
   Sodium [extracellular space] + L-Alanine [cytosol] + L-Homoserine [extracellular space] → Sodium [cytosol] + L-Alanine [extracellular space] + L-Homoserine [cytosol]
   Genes: SLC7A6

77. Y+Lat2 Utilized Transport
   Sodium [extracellular space] + L-Alanine [extracellular space] + L-Valine [cytosol] → Sodium [cytosol] + L-Alanine [cytosol] + L-Valine [extracellular space]
   Genes: SLC7A6

78. Y+Lat2 Utilized Transport
   Sodium [extracellular space] + L-Alanine [cytosol] + L-Isoleucine [extracellular space] → Sodium [cytosol] + L-Alanine [extracellular space] + L-Isoleucine [cytosol]
   Genes: SLC7A6

79. Y+Lat2 Utilized Transport
   Sodium [extracellular space] + L-Alanine [extracellular space] + L-Homoserine [cytosol] → Sodium [cytosol] + L-Alanine [cytosol] + L-Homoserine [extracellular space]
   Genes: SLC7A6

80. Hydrolysis of Alanylalanine
   H2O + D-Alanyl-D-Alanine ⇌ 2 L-Alanine  (cytosol)
   Genes: CNDP1 or CNDP2

81. Transport of Alanine via Pat4
   L-Alanine [extracellular space] ⇌ L-Alanine [cytosol]
   Genes: SLC36A4

82. L-Alanine Reversible Transport via Proton Symport
   H+ [extracellular space] + L-Alanine [extracellular space] ⇌ H+ [cytosol] + L-Alanine [cytosol]
   Genes: SLC36A2 or SLC36A1

83. L-Homoserine via Sodium Symport
   Sodium [extracellular space] + L-Homoserine [extracellular space] → Sodium [cytosol] + L-Homoserine [cytosol]
   Genes: (SLC7A1) or (SLC7A3) or (SLC7A2)

84. Amino Acid-Polyamine-Organocation (Apc) Tcdb:2.A.3.8.1
   Glycine [extracellular space] + L-Homoserine [cytosol] ⇌ Glycine [cytosol] + L-Homoserine [extracellular space]
   Genes: SLC7A5

85. L-Cysteine/Glycine Reversible Exchanger
   L-Cysteine [cytosol] + Glycine [extracellular space] ⇌ L-Cysteine [extracellular space] + Glycine [cytosol]
   Genes: (SLC3A2) and (SLC7A8) or (SLC3A2) and (SLC7A8) or (SLC7A10) and (SLC3A2)

86. L-Cysteine/L-Asparagine Na-Dependent Exchange (Cys-L In)
   Sodium [extracellular space] + L-Asparagine [cytosol] + L-Cysteine [extracellular space] → Sodium [cytosol] + L-Asparagine [extracellular space] + L-Cysteine [cytosol]
   Genes: SLC1A5

87. L-Cysteine/L-Asparagine Na-Dependent Exchange (Asn-L In)
   Sodium [extracellular space] + L-Asparagine [extracellular space] + L-Cysteine [cytosol] → Sodium [cytosol] + L-Asparagine [cytosol] + L-Cysteine [extracellular space]
   Genes: SLC1A5

88. Asparagine Transport (Na, H Coupled)
   H+ [cytosol] + 2 Sodium [extracellular space] + L-Asparagine [extracellular space] ⇌ H+ [extracellular space] + 2 Sodium [cytosol] + L-Asparagine [cytosol]
   Genes: (SLC38A5) or (SLC38A3)

89. L-Glutamine/L-Asparagine Na-Dependent Exchange (Gln-L In)
   Sodium [extracellular space] + L-Asparagine [cytosol] + L-Glutamine [extracellular space] → Sodium [cytosol] + L-Asparagine [extracellular space] + L-Glutamine [cytosol]
   Genes: SLC1A5

90. L-Glutamine/L-Asparagine Na-Dependent Exchange (Asn-L In)
   Sodium [extracellular space] + L-Asparagine [extracellular space] + L-Glutamine [cytosol] → Sodium [cytosol] + L-Asparagine [cytosol] + L-Glutamine [extracellular space]
   Genes: SLC1A5

91. L-Serine/L-Asparagine Na-Dependent Exchange (Ser-L In)
   Sodium [extracellular space] + L-Asparagine [cytosol] + L-Serine [extracellular space] → Sodium [cytosol] + L-Asparagine [extracellular space] + L-Serine [cytosol]
   Genes: SLC1A5

92. L-Serine/L-Asparagine Na-Dependent Exchange (Asn-L In)
   Sodium [extracellular space] + L-Asparagine [extracellular space] + L-Serine [cytosol] → Sodium [cytosol] + L-Asparagine [cytosol] + L-Serine [extracellular space]
   Genes: SLC1A5

93. L-Threonine/L-Asparagine Na-Dependent Exchange (Thr-L In)
   Sodium [extracellular space] + L-Asparagine [cytosol] + L-Threonine [extracellular space] → Sodium [cytosol] + L-Asparagine [extracellular space] + L-Threonine [cytosol]
   Genes: SLC1A5

94. L-Asparagine Transport in via Sodium Symport
   Sodium [extracellular space] + L-Asparagine [extracellular space] → Sodium [cytosol] + L-Asparagine [cytosol]
   Genes: (SLC38A1) or (SLC6A14) or (SLC38A2) or (SLC38A4) or ((SLC6A19) and (CLTRN or ACE2))

95. Amino Acid-Polyamine-Organocation (Apc) Tcdb:2.A.3.8.1
   L-Asparagine [cytosol] + Glycine [extracellular space] ⇌ L-Asparagine [extracellular space] + Glycine [cytosol]
   Genes: SLC7A5

96. L-Threonine/L-Asparagine Na-Dependent Exchange (Asn-L In)
   Sodium [extracellular space] + L-Asparagine [extracellular space] + L-Threonine [cytosol] → Sodium [cytosol] + L-Asparagine [cytosol] + L-Threonine [extracellular space]
   Genes: SLC1A5

97. Amino Acid-Polyamine-Organocation (Apc) Tcdb:2.A.3.8.1
   L-Asparagine [cytosol] + L-Glutamine [extracellular space] ⇌ L-Asparagine [extracellular space] + L-Glutamine [cytosol]
   Genes: SLC7A5

98. Amino Acid-Polyamine-Organocation (Apc) Tcdb:2.A.3.8.1
   L-Asparagine [cytosol] + L-Serine [extracellular space] ⇌ L-Asparagine [extracellular space] + L-Serine [cytosol]
   Genes: SLC7A5

99. Amino Acid-Polyamine-Organocation (Apc) Tcdb:2.A.3.8.1
   L-Asparagine [cytosol] + L-Methionine [extracellular space] ⇌ L-Asparagine [extracellular space] + L-Methionine [cytosol]
   Genes: SLC7A5

100. Amino Acid-Polyamine-Organocation (Apc) Tcdb:2.A.3.8.1
   L-Asparagine [cytosol] + L-Tryptophan [extracellular space] ⇌ L-Asparagine [extracellular space] + L-Tryptophan [cytosol]
   Genes: SLC7A5

101. Amino Acid-Polyamine-Organocation (Apc) Tcdb:2.A.3.8.1
   L-Asparagine [cytosol] + L-Phenylalanine [extracellular space] ⇌ L-Asparagine [extracellular space] + L-Phenylalanine [cytosol]
   Genes: SLC7A5

102. Amino Acid-Polyamine-Organocation (Apc) Tcdb:2.A.3.8.1
   L-Asparagine [cytosol] + L-Tyrosine [extracellular space] ⇌ L-Asparagine [extracellular space] + L-Tyrosine [cytosol]
   Genes: SLC7A5

103. Amino Acid-Polyamine-Organocation (Apc) Tcdb:2.A.3.8.1
   L-Asparagine [cytosol] + L-Cysteine [extracellular space] ⇌ L-Asparagine [extracellular space] + L-Cysteine [cytosol]
   Genes: SLC7A5

104. Amino Acid-Polyamine-Organocation (Apc) Tcdb:2.A.3.8.1
   L-Asparagine [cytosol] + L-Leucine [extracellular space] ⇌ L-Asparagine [extracellular space] + L-Leucine [cytosol]
   Genes: SLC7A5

105. Amino Acid-Polyamine-Organocation (Apc) Tcdb:2.A.3.8.1
   L-Asparagine [cytosol] + L-Proline [extracellular space] ⇌ L-Asparagine [extracellular space] + L-Proline [cytosol]
   Genes: SLC7A5

106. Amino Acid-Polyamine-Organocation (Apc) Tcdb:2.A.3.8.1
   L-Asparagine [extracellular space] + L-Valine [cytosol] ⇌ L-Asparagine [cytosol] + L-Valine [extracellular space]
   Genes: SLC7A5

107. Amino Acid-Polyamine-Organocation (Apc) Tcdb:2.A.3.8.1
   L-Asparagine [extracellular space] + L-Threonine [cytosol] ⇌ L-Asparagine [cytosol] + L-Threonine [extracellular space]
   Genes: SLC7A5

108. Amino Acid-Polyamine-Organocation (Apc) Tcdb:2.A.3.8.1
   L-Asparagine [extracellular space] + L-Homoserine [cytosol] ⇌ L-Asparagine [cytosol] + L-Homoserine [extracellular space]
   Genes: SLC7A5

109. Amino Acid-Polyamine-Organocation (Apc) Tcdb:2.A.3.8.1
   L-Asparagine [extracellular space] + L-Isoleucine [cytosol] ⇌ L-Asparagine [cytosol] + L-Isoleucine [extracellular space]
   Genes: SLC7A5

110. Y+Lat2 Utilized Transport
   Sodium [extracellular space] + L-Asparagine [cytosol] + Glycine [extracellular space] → Sodium [cytosol] + L-Asparagine [extracellular space] + Glycine [cytosol]
   Genes: SLC7A6

111. Y+Lat2 Utilized Transport
   Sodium [extracellular space] + L-Asparagine [extracellular space] + Glycine [cytosol] → Sodium [cytosol] + L-Asparagine [cytosol] + Glycine [extracellular space]
   Genes: SLC7A6

112. Y+Lat2 Utilized Transport
   Sodium [extracellular space] + L-Asparagine [cytosol] + L-Methionine [extracellular space] → Sodium [cytosol] + L-Asparagine [extracellular space] + L-Methionine [cytosol]
   Genes: SLC7A6

113. Y+Lat2 Utilized Transport
   Sodium [extracellular space] + L-Asparagine [extracellular space] + L-Methionine [cytosol] → Sodium [cytosol] + L-Asparagine [cytosol] + L-Methionine [extracellular space]
   Genes: SLC7A6

114. Y+Lat2 Utilized Transport
   Sodium [extracellular space] + L-Asparagine [cytosol] + L-Tryptophan [extracellular space] → Sodium [cytosol] + L-Asparagine [extracellular space] + L-Tryptophan [cytosol]
   Genes: SLC7A6

115. Y+Lat2 Utilized Transport
   Sodium [extracellular space] + L-Asparagine [extracellular space] + L-Tryptophan [cytosol] → Sodium [cytosol] + L-Asparagine [cytosol] + L-Tryptophan [extracellular space]
   Genes: SLC7A6

116. Y+Lat2 Utilized Transport
   Sodium [extracellular space] + L-Asparagine [cytosol] + L-Phenylalanine [extracellular space] → Sodium [cytosol] + L-Asparagine [extracellular space] + L-Phenylalanine [cytosol]
   Genes: SLC7A6

117. Y+Lat2 Utilized Transport
   Sodium [extracellular space] + L-Asparagine [extracellular space] + L-Phenylalanine [cytosol] → Sodium [cytosol] + L-Asparagine [cytosol] + L-Phenylalanine [extracellular space]
   Genes: SLC7A6

118. Y+Lat2 Utilized Transport
   Sodium [extracellular space] + L-Asparagine [cytosol] + L-Tyrosine [extracellular space] → Sodium [cytosol] + L-Asparagine [extracellular space] + L-Tyrosine [cytosol]
   Genes: SLC7A6

119. Y+Lat2 Utilized Transport
   Sodium [extracellular space] + L-Asparagine [extracellular space] + L-Tyrosine [cytosol] → Sodium [cytosol] + L-Asparagine [cytosol] + L-Tyrosine [extracellular space]
   Genes: SLC7A6

120. Y+Lat2 Utilized Transport
   Sodium [extracellular space] + L-Asparagine [cytosol] + L-Leucine [extracellular space] → Sodium [cytosol] + L-Asparagine [extracellular space] + L-Leucine [cytosol]
   Genes: SLC7A6

121. Y+Lat2 Utilized Transport
   Sodium [extracellular space] + L-Asparagine [extracellular space] + L-Leucine [cytosol] → Sodium [cytosol] + L-Asparagine [cytosol] + L-Leucine [extracellular space]
   Genes: SLC7A6

122. Y+Lat2 Utilized Transport
   Sodium [extracellular space] + L-Asparagine [cytosol] + L-Proline [extracellular space] → Sodium [cytosol] + L-Asparagine [extracellular space] + L-Proline [cytosol]
   Genes: SLC7A6

123. Y+Lat2 Utilized Transport
   Sodium [extracellular space] + L-Asparagine [extracellular space] + L-Proline [cytosol] → Sodium [cytosol] + L-Asparagine [cytosol] + L-Proline [extracellular space]
   Genes: SLC7A6

124. Y+Lat2 Utilized Transport
   Sodium [extracellular space] + L-Asparagine [cytosol] + L-Valine [extracellular space] → Sodium [cytosol] + L-Asparagine [extracellular space] + L-Valine [cytosol]
   Genes: SLC7A6

125. Y+Lat2 Utilized Transport
   Sodium [extracellular space] + L-Asparagine [extracellular space] + L-Valine [cytosol] → Sodium [cytosol] + L-Asparagine [cytosol] + L-Valine [extracellular space]
   Genes: SLC7A6

126. Y+Lat2 Utilized Transport
   Sodium [extracellular space] + L-Asparagine [cytosol] + L-Homoserine [extracellular space] → Sodium [cytosol] + L-Asparagine [extracellular space] + L-Homoserine [cytosol]
   Genes: SLC7A6

127. Y+Lat2 Utilized Transport
   Sodium [extracellular space] + L-Asparagine [extracellular space] + L-Homoserine [cytosol] → Sodium [cytosol] + L-Asparagine [cytosol] + L-Homoserine [extracellular space]
   Genes: SLC7A6

128. Y+Lat2 Utilized Transport
   Sodium [extracellular space] + L-Asparagine [cytosol] + L-Isoleucine [extracellular space] → Sodium [cytosol] + L-Asparagine [extracellular space] + L-Isoleucine [cytosol]
   Genes: SLC7A6

129. Y+Lat2 Utilized Transport
   Sodium [extracellular space] + L-Asparagine [extracellular space] + L-Isoleucine [cytosol] → Sodium [cytosol] + L-Asparagine [cytosol] + L-Isoleucine [extracellular space]
   Genes: SLC7A6

130. Transport of L-Isoleucine  via Diffusion
   L-Isoleucine [extracellular space] ⇌ L-Isoleucine [cytosol]
   Genes: (SLC43A1) or (SLC43A2)

131. Amino Acid-Polyamine-Organocation (Apc) Tcdb:2.A.3.8.1
   Glycine [extracellular space] + L-Isoleucine [cytosol] ⇌ Glycine [cytosol] + L-Isoleucine [extracellular space]
   Genes: SLC7A5

132. Transport of Glycine   via Sodium And Chloride Symport (2:1:1), Reversible
   2 Sodium [extracellular space] + Glycine [extracellular space] + Chloride [extracellular space] ⇌ 2 Sodium [cytosol] + Glycine [cytosol] + Chloride [cytosol]
   Genes: (SLC6A9) or (SLC6A9)

133. Bicarbonate Transport (Cl-/Hco3- Exchange)
   Bicarbonate [extracellular space] + Chloride [cytosol] ⇌ Bicarbonate [cytosol] + Chloride [extracellular space]
   Genes: (SLC4A2) or (SLC4A9) or (SLC4A1) or (SLC4A3) or (SLC4A3)

134. Chloride Transport via Bicarbonate Antiport (2:1)
   Bicarbonate [cytosol] + 2 Chloride [extracellular space] → Bicarbonate [extracellular space] + 2 Chloride [cytosol]
   Genes: (SLC26A6) or (SLC26A6) or (SLC26A6)

135. K+-Cl- Symporter (NH4+)
   Ammonium [extracellular space] + Chloride [extracellular space] ⇌ Ammonium [cytosol] + Chloride [cytosol]
   Genes: (SLC12A4) or (SLC12A7) or (SLC12A6)

136. K+-Cl- Symport
   Potassium [extracellular space] + Chloride [extracellular space] ⇌ Potassium [cytosol] + Chloride [cytosol]
   Genes: (SLC12A7) or (SLC12A5) or (SLC12A6) or (SLC12A4)

137. Bicarbonate Transport (HCl/ (Hcl/NaHCO3 Exchange)
   H+ [cytosol] + Bicarbonate [extracellular space] + Sodium [extracellular space] + Chloride [cytosol] ⇌ H+ [extracellular space] + Bicarbonate [cytosol] + Sodium [cytosol] + Chloride [extracellular space]
   Genes: (SLC4A8) or (SLC4A10)

138. Chloride Transport via Hydroxide Antiport (2:1)
   H2O [cytosol] + 2 Chloride [extracellular space] → H2O [extracellular space] + 2 Chloride [cytosol]
   Genes: (SLC26A6) or (SLC26A6) or (SLC26A6)

139. Na+-K+-Cl- Symport (NH4+)
   Sodium [extracellular space] + Ammonium [extracellular space] + 2 Chloride [extracellular space] ⇌ Ammonium [cytosol] + Sodium [cytosol] + 2 Chloride [cytosol]
   Genes: (SLC12A1) or (SLC12A2)

140. Na+-K+-Cl- Symport
   Sodium [extracellular space] + Potassium [extracellular space] + 2 Chloride [extracellular space] ⇌ Sodium [cytosol] + Potassium [cytosol] + 2 Chloride [cytosol]
   Genes: (SLC12A1) or (SLC12A2)

141. Sulfate Transport via Chloride Antiport (2:1)
   Chloride [cytosol] + 2 Sulfate [extracellular space] → Chloride [extracellular space] + 2 Sulfate [cytosol]
   Genes: (SLC26A6) or (SLC26A6) or (SLC26A6)

142. Chloride Transport via Oxalate Antiport (2:1)
   2 Chloride [extracellular space] + Oxalate [cytosol] → 2 Chloride [cytosol] + Oxalate [extracellular space]
   Genes: (SLC26A6) or (SLC26A6) or (SLC26A6)

143. Glycine Reversible Transport via Sodium And Chloride Symport (3:1:1)
   3 Sodium [extracellular space] + Glycine [extracellular space] + Chloride [extracellular space] ⇌ 3 Sodium [cytosol] + Glycine [cytosol] + Chloride [cytosol]
   Genes: SLC6A5

144. Chloride Transport by Cftr
   Chloride [cytosol] ⇌ Chloride [extracellular space]
   Genes: CFTR

145. Neurotransmitter:Sodium Symporter (Nss) Tcdb:2.A.22.3.3
   Sodium [extracellular space] + Chloride [extracellular space] + Taurine [extracellular space] → Sodium [cytosol] + Chloride [cytosol] + Taurine [cytosol]
   Genes: SLC6A6

146. GABA Transport by Bgt
   Sodium [extracellular space] + 4-Aminobutanoate [extracellular space] + Chloride [extracellular space] ⇌ Sodium [cytosol] + 4-Aminobutanoate [cytosol] + Chloride [cytosol]
   Genes: SLC6A12

147. 4-Aminobutyrate Reversible Transport in via Sodium Symport (1:2)
   2 Sodium [extracellular space] + 4-Aminobutanoate [extracellular space] ⇌ 2 Sodium [cytosol] + 4-Aminobutanoate [cytosol]
   Genes: (SLC6A1) or (SLC6A11) or (SLC6A13) or (SLC6A12)

148. GABA Secretion via Secretory Vesicle (ATP Driven)
   H2O [cytosol] + ATP [cytosol] + 4-Aminobutanoate [cytosol] → H+ [cytosol] + ADP [cytosol] + Orthophosphate [cytosol] + 4-Aminobutanoate [extracellular space]
   Genes: SLC32A1

149. Transport of 4-Aminobutyrate  via Proton Symport, Reversible
   H+ [extracellular space] + 4-Aminobutanoate [extracellular space] ⇌ H+ [cytosol] + 4-Aminobutanoate [cytosol]
   Genes: SLC36A1

150. HMR 9613
   2 Sodium [extracellular space] + 4-Aminobutanoate [extracellular space] + Chloride [extracellular space] → 2 Sodium [cytosol] + 4-Aminobutanoate [cytosol] + Chloride [cytosol]
   Genes: SLC6A13 or SLC6A11 or SLC6A1

151. 2-Methylbutyrylglycine Transport, Extracellular
   3 Sodium [cytosol] + Chloride [cytosol] + 2-Methylbutyrylglycine [cytosol] ⇌ 3 Sodium [extracellular space] + Chloride [extracellular space] + 2-Methylbutyrylglycine [extracellular space]
   Genes: SLC6A5

152. Transport of Beta Alanine by Beta Transport System
   2 Sodium [extracellular space] + Beta-Alanine [extracellular space] + Chloride [extracellular space] → 2 Sodium [cytosol] + Beta-Alanine [cytosol] + Chloride [cytosol]
   Genes: SLC6A6

153. B-Alanine Secretion via Secretory Vesicle (ATP Driven)
   H2O [cytosol] + ATP [cytosol] + Beta-Alanine [cytosol] → H+ [cytosol] + ADP [cytosol] + Orthophosphate [cytosol] + Beta-Alanine [extracellular space]
   Genes: SLC32A1

154. Amino Acid Transporter Atb0+ Facilitated Diffusion
   Beta-Alanine [cytosol] ⇌ Beta-Alanine [extracellular space]

155. Transport of Beta Alanine by Pat1 in Renal And Intestinal Cells
   H+ [extracellular space] + Beta-Alanine [extracellular space] → H+ [cytosol] + Beta-Alanine [cytosol]
   Genes: SLC36A1

156. 3-Methyl-Crotonyl-Glycine Transport, Extracellular
   3 Sodium [cytosol] + Chloride [cytosol] + 3-Methylcrotonoylglycine [cytosol] ⇌ 3 Sodium [extracellular space] + Chloride [extracellular space] + 3-Methylcrotonoylglycine [extracellular space]
   Genes: SLC6A5

157. Transport of Taurine by Beta Transport System
   2 Sodium [extracellular space] + Chloride [extracellular space] + Taurine [extracellular space] → 2 Sodium [cytosol] + Chloride [cytosol] + Taurine [cytosol]
   Genes: SLC6A6

158. Isovalerylglycine Transport, Extracellular
   3 Sodium [cytosol] + Chloride [cytosol] + Isovalerylglycine [cytosol] ⇌ 3 Sodium [extracellular space] + Chloride [extracellular space] + Isovalerylglycine [extracellular space]
   Genes: SLC6A5

159. HMR_6533
   2 Chloride [extracellular space] + Hydroxide Ion [cytosol] → 2 Chloride [cytosol] + Hydroxide Ion [extracellular space]
   Genes: SLC26A6

160. Hydroxyprogesterone Transport, Antiport
   (20S)-20-Hydroxypregn-4-En-3-One [extracellular space] + Hydroxide Ion [cytosol] ⇌ (20S)-20-Hydroxypregn-4-En-3-One [cytosol] + Hydroxide Ion [extracellular space]
   Genes: SLC19A1

161. HMR_7977
   (20S)-20-Hydroxypregn-4-En-3-One [cytosol] ⇌ (20S)-20-Hydroxypregn-4-En-3-One [extracellular space]

162. Transport by Rfc into Extracellular Space
   Hydroxide Ion [cytosol] + 5,10-Methylenetetrahydrofolate [extracellular space] ⇌ 5,10-Methylenetetrahydrofolate [cytosol] + Hydroxide Ion [extracellular space]
   Genes: SLC19A1 or SLC19A1

163. Transport by ABCa11 into Extracellular Space
   H2O [cytosol] + ATP [cytosol] + 5,10-Methylenetetrahydrofolate [cytosol] → H+ [cytosol] + ADP [cytosol] + Orthophosphate [cytosol] + 5,10-Methylenetetrahydrofolate [extracellular space]
   Genes: ABCC11 or ABCC1 or ABCC2 or ABCB4 or ABCC4 or ABCC5 or ABCG2

164. Transport by Pcet into Extracellular Space
   H+ [extracellular space] + 5,10-Methylenetetrahydrofolate [extracellular space] → H+ [cytosol] + 5,10-Methylenetetrahydrofolate [cytosol]
   Genes: SLC46A1

165. HMR_6534
   2 Bicarbonate [cytosol] + Chloride [extracellular space] → 2 Bicarbonate [extracellular space] + Chloride [cytosol]
   Genes: SLC26A8 or SLC26A7 or SLC26A2 or SLC26A9

166. Bicarbonate Transport (Na/Hco3 1:2 Symport)
   2 Bicarbonate [extracellular space] + Sodium [extracellular space] ⇌ 2 Bicarbonate [cytosol] + Sodium [cytosol]
   Genes: (SLC4A5) or (SLC4A4) or (SLC4A5) or (SLC4A5) or (SLC4A5)

167. Cholate Transport via Bicarbonate Antiport
   Bicarbonate [cytosol] + Cholate [extracellular space] ⇌ Bicarbonate [extracellular space] + Cholate [cytosol]
   Genes: (SLCO1A2) or (SLCO1B1)

168. Resistance-Nodulation-Cell Division (Rnd) Tcdb:2.A.60.1.14
   Bicarbonate [cytosol] + Cholate [extracellular space] + Reduced Glutathione [cytosol] ⇌ Bicarbonate [extracellular space] + Cholate [cytosol] + Reduced Glutathione [extracellular space]
   Genes: SLCO1A2

169. Resistance-Nodulation-Cell Division (Rnd) Tcdb:2.A.60.1.14
   Bicarbonate [cytosol] + Reduced Glutathione [cytosol] + Glycocholate [extracellular space] ⇌ Bicarbonate [extracellular space] + Reduced Glutathione [extracellular space] + Glycocholate [cytosol]
   Genes: SLCO1A2

170. Glycocholate Transport via Bicarbonate Antiport
   Bicarbonate [cytosol] + Glycocholate [extracellular space] ⇌ Bicarbonate [extracellular space] + Glycocholate [cytosol]
   Genes: (SLCO1A2) or (SLCO1B3) or (SLCO1B1)

171. Dehydroepiandrosterone Sulfate Transport via Bicarbonate Antiport
   Bicarbonate [cytosol] + 3Beta-Hydroxyandrost-5-En-17-One 3-Sulfate [extracellular space] ⇌ Bicarbonate [extracellular space] + 3Beta-Hydroxyandrost-5-En-17-One 3-Sulfate [cytosol]
   Genes: (SLCO2B1) or (SLCO1A2) or (SLCO1B3) or (SLCO1B1)

172. Organic Anion Transporter 5 Utilized Transport
   3Beta-Hydroxyandrost-5-En-17-One 3-Sulfate [extracellular space] ⇌ 3Beta-Hydroxyandrost-5-En-17-One 3-Sulfate [cytosol]
   Genes: SLC22A10

173. Estradiol Glucuronide Transport via Bicarbonate Antiport
   Bicarbonate [cytosol] + 17Beta-Estradiol 3-Glucosiduronic Acid [extracellular space] ⇌ Bicarbonate [extracellular space] + 17Beta-Estradiol 3-Glucosiduronic Acid [cytosol]
   Genes: (SLCO1B3) or (SLCO4A1) or (SLCO1B1) or (SLCO1A2) or (SLCO1C1)

174. 17-Beta-D-Glucuronide Transport (ATP-Dependent)
   H2O [cytosol] + ATP [cytosol] + 17Beta-Estradiol 3-Glucosiduronic Acid [cytosol] → H+ [cytosol] + ADP [cytosol] + Orthophosphate [cytosol] + 17Beta-Estradiol 3-Glucosiduronic Acid [extracellular space]
   Genes: ABCC4

175. 17Beta-Estradiol 3-Glucosiduronic Acid Transport by ABCa8
   H2O [cytosol] + ATP [cytosol] + 17Beta-Estradiol 3-Glucosiduronic Acid [extracellular space] → H+ [cytosol] + ADP [cytosol] + Orthophosphate [cytosol] + 17Beta-Estradiol 3-Glucosiduronic Acid [cytosol]
   Genes: ABCA8

176. Transport of Estrone 3-Sulfate  via Bicarbonate Antiport
   Bicarbonate [cytosol] + Estrone 3-Sulfate [extracellular space] ⇌ Bicarbonate [extracellular space] + Estrone 3-Sulfate [cytosol]
   Genes: (SLCO2B1) or (SLCO1B1) or (SLCO1C1) or (SLCO1A2) or (SLCO3A1) or (SLCO4A1) or (SLCO1B3)

177. Prostaglandin Transport via Bicarbonate Antiport
   Bicarbonate [cytosol] + Prostaglandin E2 [extracellular space] ⇌ Bicarbonate [extracellular space] + Prostaglandin E2 [cytosol]
   Genes: (SLCO4A1) or (SLCO2A1) or (SLCO3A1) or (SLCO1A2)

Subsystem: Transport, extracellular